One subsystem of AGORA2 Acinetobacter baumannii NIPH 1362, a genome-scale metabolic model of Acinetobacter baumannii NIPH 1362, version 2.01: 182 reactions and 24 genes (part 2 of 2).

reaction | equation | compartment | EC | gene rule | PMID
isotetradecanoyl-phosphatidate cytidylyltransferase | CTP + H+ + 1,2-diisotetradecanoyl-sn-glycerol 3-phosphate (12-methyl-tridecanoyl, iso-C14) -> CDP-1,2-diisotetradecanoylglycerol (12-methyl-tridecanoyl, iso-C14) + Diphosphate | cytosol | 2.7.7.41 | F982_RS08760 | -
isotetradecanoyl-CDPdiacylglycerolsn-glycerol-3-phosphate 3-phosphatidyltransferase | CDP-1,2-diisotetradecanoylglycerol (12-methyl-tridecanoyl, iso-C14) + Glycerol 3-phosphate -> CMP + H+ + Phosphatidylglycerophosphate (12-methyltridecanoyl, iso-C14) | cytosol | 2.7.8.5 | F982_RS17400 | -
isotetradecanoyl-Phosphatidylglycerophosphate phosphohydrolase | H2O + Phosphatidylglycerophosphate (12-methyltridecanoyl, iso-C14) -> Phosphatidylglycerol (12-methyltridecanoyl, iso-C14) + phosphate | cytosol | 3.1.3.27 | F982_RS22450 | -
isotetradecanoyl-CDPdiacylglycerol-serine O-phosphatidyltransferase | CDP-1,2-diisotetradecanoylglycerol (12-methyl-tridecanoyl, iso-C14) + L-serine -> CMP + H+ + Phosphatidylserine (12-methyl-tridecanoyl, iso-C14) | cytosol | 2.7.8.8 | F982_RS20330 | -
isotetradecanoyl-phosphatidylserine decarboxylase | H+ + Phosphatidylserine (12-methyl-tridecanoyl, iso-C14) -> CO2 + Phosphatidylethanolamine (12-methyl-tridecanoyl, iso-C14) | cytosol | 4.1.1.65 | F982_RS22380 | -
isopentadecanoyl-glycerol-3-phosphate O-acyltransferase | Glycerol 3-phosphate + H+ + fa3coa,Iso-C15:0 CoA Isopentadecanoyl-CoA -> 1-isopentadecanoyl-sn-glycerol 3-phosphate (13-methyl-tetradecanoyl, iso-C15) + CoA | cytosol | 2.3.1.15 | F982_RS20710 | -
isopentadecanoyl-1-acylglycerol-3-phosphate O-acyltransferase | 1-isopentadecanoyl-sn-glycerol 3-phosphate (13-methyl-tetradecanoyl, iso-C15) + fa3coa,Iso-C15:0 CoA Isopentadecanoyl-CoA -> CoA + H+ + 1,2-diisopentadecanoyl-sn-glycerol 3-phosphate (13-methyl-tetradecanoyl, iso-C15) | cytosol | 2.3.1.51 | F982_RS20210 or F982_RS19270 | -
isopentadecanoyl-phosphatidate cytidylyltransferase | CTP + H+ + 1,2-diisopentadecanoyl-sn-glycerol 3-phosphate (13-methyl-tetradecanoyl, iso-C15) -> CDP-1,2-diisopentadecanoylglycerol (13-methyl-tetradecanoyl, iso-C15) + Diphosphate | cytosol | 2.7.7.41 | F982_RS08760 | -
isopentadecanoyl-CDPdiacylglycerolsn-glycerol-3-phosphate 3-phosphatidyltransferase | CDP-1,2-diisopentadecanoylglycerol (13-methyl-tetradecanoyl, iso-C15) + Glycerol 3-phosphate -> CMP + H+ + Phosphatidylglycerophosphate (13-methyltetradecanoyl, iso-C15) | cytosol | 2.7.8.5 | F982_RS17400 | -
isopentadecanoyl-Phosphatidylglycerophosphate phosphohydrolase | H2O + Phosphatidylglycerophosphate (13-methyltetradecanoyl, iso-C15) -> Phosphatidylglycerol (13-methyltetradecanoyl, iso-C15) + phosphate | cytosol | 3.1.3.27 | F982_RS22450 | -
isopentadecanoyl-CDPdiacylglycerol-serine O-phosphatidyltransferase | CDP-1,2-diisopentadecanoylglycerol (13-methyl-tetradecanoyl, iso-C15) + L-serine -> CMP + H+ + Phosphatidylserine (13-methyl-tetradecanoyl, iso-C15) | cytosol | 2.7.8.8 | F982_RS20330 | -
isopentadecanoyl-phosphatidylserine decarboxylase | H+ + Phosphatidylserine (13-methyl-tetradecanoyl, iso-C15) -> CO2 + Phosphatidylethanolamine (13-methyl-tetradecanoyl, iso-C15) | cytosol | 4.1.1.65 | F982_RS22380 | -
isohexadecanoyl-glycerol-3-phosphate O-acyltransferase | Glycerol 3-phosphate + H+ + fa6coa,Iso-C16:0 CoA Isohexadecanoyl-CoA -> 1-isohexadecanoyl-sn-glycerol 3-phosphate (14-methyl-pentadecanoyl, iso-C16) + CoA | cytosol | 2.3.1.15 | F982_RS20710 | -
isohexadecanoyl-1-acylglycerol-3-phosphate O-acyltransferase | 1-isohexadecanoyl-sn-glycerol 3-phosphate (14-methyl-pentadecanoyl, iso-C16) + fa6coa,Iso-C16:0 CoA Isohexadecanoyl-CoA -> CoA + H+ + 1,2-diisohexadecanoyl-sn-glycerol 3-phosphate (14-methyl-pentadecanoyl, iso-C16) | cytosol | 2.3.1.51 | F982_RS20210 or F982_RS19270 | -
isohexadecanoyl-phosphatidate cytidylyltransferase | CTP + H+ + 1,2-diisohexadecanoyl-sn-glycerol 3-phosphate (14-methyl-pentadecanoyl, iso-C16) -> CDP-1,2-diisohexadecanoylglycerol (14-methyl-pentadecanoyl, iso-C16) + Diphosphate | cytosol | 2.7.7.41 | F982_RS08760 | -
isohexadecanoyl-CDPdiacylglycerolsn-glycerol-3-phosphate 3-phosphatidyltransferase | CDP-1,2-diisohexadecanoylglycerol (14-methyl-pentadecanoyl, iso-C16) + Glycerol 3-phosphate -> CMP + H+ + Phosphatidylglycerophosphate (14-methylpentadecanoyl, iso-C16) | cytosol | 2.7.8.5 | F982_RS17400 | -
isohexadecanoyl-Phosphatidylglycerophosphate phosphohydrolase | H2O + Phosphatidylglycerophosphate (14-methylpentadecanoyl, iso-C16) -> Phosphatidylglycerol (14-methylpentadecanoyl, iso-C16) + phosphate | cytosol | 3.1.3.27 | F982_RS22450 | -
isohexadecanoyl-CDPdiacylglycerol-serine O-phosphatidyltransferase | CDP-1,2-diisohexadecanoylglycerol (14-methyl-pentadecanoyl, iso-C16) + L-serine -> CMP + H+ + Phosphatidylserine (14-methyl-pentadecanoyl, iso-C16) | cytosol | 2.7.8.8 | F982_RS20330 | -
isohexadecanoyl-phosphatidylserine decarboxylase | H+ + Phosphatidylserine (14-methyl-pentadecanoyl, iso-C16) -> CO2 + Phosphatidylethanolamine (14-methyl-pentadecanoyl, iso-C16) | cytosol | 4.1.1.65 | F982_RS22380 | -
isoheptadecanoyl-glycerol-3-phosphate O-acyltransferase | Glycerol 3-phosphate + fa11coa, Iso-C17:0 CoA Isoheptadecanoyl-CoA -> 1-isoheptadecanoyl-sn-glycerol 3-phosphate (15-methyl-hexadecanoyl, iso-C17) + CoA | cytosol | 2.3.1.15 | F982_RS20710 | -
isoheptadecanoyl-1-acylglycerol-3-phosphate O-acyltransferase | 1-isoheptadecanoyl-sn-glycerol 3-phosphate (15-methyl-hexadecanoyl, iso-C17) + fa11coa, Iso-C17:0 CoA Isoheptadecanoyl-CoA -> CoA + 1,2-diisoheptadecanoyl-sn-glycerol 3-phosphate (15-methyl-hexadecanoyl, iso-C17) | cytosol | 2.3.1.51 | F982_RS19270 or F982_RS20210 | -
isoheptadecanoyl-phosphatidate cytidylyltransferase | CTP + H+ + 1,2-diisoheptadecanoyl-sn-glycerol 3-phosphate (15-methyl-hexadecanoyl, iso-C17) -> CDP-1,2-diisoheptadecanoylglycerol (15-methyl-hexadecanoyl, iso-C17) + Diphosphate | cytosol | 2.7.7.41 | F982_RS08760 | -
isoheptadecanoyl-CDPdiacylglycerolsn-glycerol-3-phosphate 3-phosphatidyltransferase | CDP-1,2-diisoheptadecanoylglycerol (15-methyl-hexadecanoyl, iso-C17) + Glycerol 3-phosphate -> CMP + H+ + Phosphatidylglycerophosphate (15-methyl-hexadecanoyl, iso-C17) | cytosol | 2.7.8.5 | F982_RS17400 | -
isoheptadecanoyl-Phosphatidylglycerophosphate phosphohydrolase | H2O + Phosphatidylglycerophosphate (15-methyl-hexadecanoyl, iso-C17) -> Phosphatidylglycerol (15-methyl-hexadecanoyl, iso-C17) + phosphate | cytosol | 3.1.3.27 | F982_RS22450 | -
isoheptadecanoyl-CDPdiacylglycerol-serine O-phosphatidyltransferase | CDP-1,2-diisoheptadecanoylglycerol (15-methyl-hexadecanoyl, iso-C17) + L-serine -> CMP + H+ + Phosphatidylserine (15-methyl-hexadecanoyl, iso-C17) | cytosol | 2.7.8.8 | F982_RS20330 | -
isoheptadecanoyl-phosphatidylserine decarboxylase | H+ + Phosphatidylserine (15-methyl-hexadecanoyl, iso-C17) -> CO2 + Phosphatidylethanolamine (15-methyl-hexadecanoyl, iso-C17) | cytosol | 4.1.1.65 | F982_RS22380 | -
Glycerol-3-Phosphate Dehydrogenase (NAD) | Glycerol 3-phosphate + NAD+ <-> Dihydroxyacetone phosphate + H+ + NADH | cytosol | 1.1.1.94 | F982_RS06980 | -
Alkaline Phosphatase | Dihydroxyacetone phosphate + H2O -> glycerone + phosphate | cytosol | 3.1.3.1 | F982_RS16645 | -
glycerol-3-phosphate dehydrogenase (NADP) | Glycerol 3-phosphate + NADP+ -> Dihydroxyacetone phosphate + H+ + NADPH | cytosol | 1.1.1.94 | F982_RS06980 | -
glycerol-3-phosphate dehydrogenase (ubiquinone-8) | Glycerol 3-phosphate + Ubiquinone-8 -> Dihydroxyacetone phosphate + Ubiquinol-8 | cytosol | 1.1.99.5 | F982_RS04775 | -
glycerol-3-phosphate dehydrogenase (menaquinone-8) | Glycerol 3-phosphate + Menaquinone 8 -> Dihydroxyacetone phosphate + Menaquinol 8 | cytosol | 1.1.99.5 | F982_RS04775 | -
glycerol-3-phosphate dehydrogenase (demethylmenaquinone-8) | 2-Demethylmenaquinone 8 + Glycerol 3-phosphate -> 2-Demethylmenaquinol 8 + Dihydroxyacetone phosphate | cytosol | 1.1.99.5 | F982_RS04775 | -
glycerol 3 phosphate dehydrogenase FAD irreversible | FAD + Glycerol 3-phosphate -> Dihydroxyacetone phosphate + FADH2 | cytosol | - | F982_RS04775 | -
Phosphatidylserine syntase (n-C14:0) | CDP-1,2-ditetradecanoylglycerol + L-serine -> CMP + H+ + phosphatidylserine (ditetradecanoyl, n-C14:0) | cytosol | 2.7.8.8 | F982_RS20330 | -
Phosphatidylserine decarboxylase (n-C14:0) | H+ + phosphatidylserine (ditetradecanoyl, n-C14:0) -> CO2 + phosphatidylethanolamine (ditetradecanoyl, n-C14:0) | cytosol | 4.1.1.65 | F982_RS22380 | -
6-carboxyhexanoate-CoA ligase | ATP + CoA + Pimelate -> AMP + Pimeloyl-CoA + Diphosphate | cytosol | 6.2.1.14 | - | -
diacylglycerol kinase (n-C12:0) | 1,2-Diacyl-sn-glycerol (didodecanoyl, n-C12:0) + ATP -> ADP + H+ + 1,2-didodecanoyl-sn-glycerol 3-phosphate | cytosol | 2.7.1.107 | F982_RS04805 | -
diacylglycerol kinase (n-C14:0) | 1,2-Diacyl-sn-glycerol (ditetradecanoyl, n-C14:0) + ATP -> ADP + H+ + 1,2-ditetradecanoyl-sn-glycerol 3-phosphate | cytosol | 2.7.1.107 | F982_RS04805 | -
diacylglycerol kinase (n-C14:1) | 1,2-Diacyl-sn-glycerol (ditetradec-7-enoyl, n-C14:1) + ATP -> ADP + H+ + 1,2-ditetradec-7-enoyl-sn-glycerol 3-phosphate | cytosol | 2.7.1.107 | F982_RS04805 | -
diacylglycerol kinase (n-C16:0) | 1,2-Diacyl-sn-glycerol (dihexadecanoyl, n-C16:0) + ATP -> ADP + H+ + 1,2-dihexadecanoyl-sn-glycerol 3-phosphate | cytosol | 2.7.1.107 | F982_RS04805 | -
diacylglycerol kinase (n-C16:1) | 1,2-Diacyl-sn-glycerol (dihexadec-9-enoyl, n-C16:1) + ATP -> ADP + H+ + 1,2-dihexadec-9-enoyl-sn-glycerol 3-phosphate | cytosol | 2.7.1.107 | F982_RS04805 | -
diacylglycerol kinase (n-C18:0) | 1,2-Diacyl-sn-glycerol (dioctadecanoyl, n-C18:0) + ATP -> ADP + H+ + 1,2-dioctadecanoyl-sn-glycerol 3-phosphate | cytosol | 2.7.1.107 | F982_RS04805 | -
diacylglycerol kinase (n-C18:1) | 1,2-Diacyl-sn-glycerol (dioctadec-11-enoyl, n-C18:1) + ATP -> ADP + H+ + 1,2-dioctadec-11-enoyl-sn-glycerol 3-phosphate | cytosol | 2.7.1.107 | F982_RS04805 | -
Glycerophosphodiester Phosphodiesterase (Glycerophosphocholine) | sn-Glycero-3-phosphocholine + H2O -> Choline + Glycerol 3-phosphate + H+ | cytosol | 3.1.4.2, 3.1.4.46 | F982_RS04815 or F982_RS19875 or F982_RS17970 | -
anteisoheptadecanoyl-Diacylglycerol kinase | 1,2-Dianteisoheptadecanoyl-sn-glycerol + ATP -> ADP + H+ + 1,2-dianteisoheptadecanoyl-sn-glycerol 3-phosphate (14-methyl-hexadecanoyl, anteiso-C17) | cytosol | 2.7.1.107 | F982_RS04805 | -
anteisopentadecanoyl-Diacylglycerol kinase | 1,2-Dianteisopentadecanoyl-sn-glycerol + ATP -> ADP + H+ + 1,2-dianteisopentadecanoyl-sn-glycerol 3-phosphate (12-methyl-tetradecanoyl, anteiso-C15) | cytosol | 2.7.1.107 | F982_RS04805 | -
isoheptadecanoyl-Diacylglycerol kinase | 1,2-Diisoheptadecanoyl-sn-glycerol + ATP -> ADP + H+ + 1,2-diisoheptadecanoyl-sn-glycerol 3-phosphate (15-methyl-hexadecanoyl, iso-C17) | cytosol | 2.7.1.107 | F982_RS04805 | -
isohexadecanoyl-Diacylglycerol kinase | 1,2-Diisohexadecanoyl-sn-glycerol + ATP -> ADP + H+ + 1,2-diisohexadecanoyl-sn-glycerol 3-phosphate (14-methyl-pentadecanoyl, iso-C16) | cytosol | 2.7.1.107 | F982_RS04805 | -
isopentadecanoyl-Diacylglycerol kinase | 1,2-Diisopentadecanoyl-sn-glycerol + ATP -> ADP + H+ + 1,2-diisopentadecanoyl-sn-glycerol 3-phosphate (13-methyl-tetradecanoyl, iso-C15) | cytosol | 2.7.1.107 | F982_RS04805 | -
isotetradecanoyl-Diacylglycerol kinase | 1,2-Diisotetradecanoyl-sn-glycerol + ATP -> ADP + H+ + 1,2-diisotetradecanoyl-sn-glycerol 3-phosphate (12-methyl-tridecanoyl, iso-C14) | cytosol | 2.7.1.107 | F982_RS04805 | -
Lysophospholipase L1 (2-acylglycerophosphoethanolamine, n-C12:0) | 1-Acyl-sn-glycero-3-phosphoethanolamine (n-C12:0) + H2O -> laurate + sn-Glycero-3-phosphoethanolamine + H+ | cytosol | 3.1.1.5 | F982_RS06730 or F982_RS07780 or F982_RS06520 or F982_RS08050 | -
Glycerophosphodiester phosphodiesterase (Glycerophosphoethanolamine) | sn-Glycero-3-phosphoethanolamine + H2O -> Ethanolamine + Glycerol 3-phosphate + H+ | cytosol | 3.1.4.46 | F982_RS19875 or F982_RS17970 or F982_RS04815 | -
Lysophospholipase L1 (2-acylglycerophosphoethanolamine, n-C14:0) | 1-Acyl-sn-glycero-3-phosphoethanolamine (n-C14:0) + H2O -> sn-Glycero-3-phosphoethanolamine + H+ + tetradecanoate (n-C14:0) | cytosol | 3.1.1.5 | F982_RS08050 or F982_RS06730 or F982_RS07780 or F982_RS06520 | -
Lysophospholipase L1 (2-acylglycerophosphoethanolamine, n-C14:1) | 1-Acyl-sn-glycero-3-phosphoethanolamine (n-C14:1) + H2O -> sn-Glycero-3-phosphoethanolamine + H+ + tetradecenoate (n-C14:1) | cytosol | 3.1.1.5 | F982_RS06730 or F982_RS06520 or F982_RS07780 or F982_RS08050 | -
Lysophospholipase L1 (2-acylglycerophosphoethanolamine, n-C16:0) | 1-Acyl-sn-glycero-3-phosphoethanolamine (n-C16:0) + H2O -> sn-Glycero-3-phosphoethanolamine + H+ + Hexadecanoate (n-C16:0) | cytosol | 3.1.1.5 | F982_RS06730 or F982_RS07780 or F982_RS06520 or F982_RS08050 | -
Lysophospholipase L1 (2-acylglycerophosphoethanolamine, n-C16:1) | 1-Acyl-sn-glycero-3-phosphoethanolamine (n-C16:1) + H2O -> sn-Glycero-3-phosphoethanolamine + H+ + Hexadecenoate (n-C16:1) | cytosol | 3.1.1.5 | F982_RS08050 or F982_RS06520 or F982_RS07780 or F982_RS06730 | -
Lysophospholipase L1 (2-acylglycerophosphoethanolamine, n-C18:0) | 1-Acyl-sn-glycero-3-phosphoethanolamine (n-C18:0) + H2O -> sn-Glycero-3-phosphoethanolamine + H+ + octadecanoate (n-C18:0) | cytosol | 3.1.1.5 | F982_RS06730 or F982_RS06520 or F982_RS07780 or F982_RS08050 | -
Lysophospholipase L1 (2-acylglycerophosphoethanolamine, n-C18:1) | 1-Acyl-sn-glycero-3-phosphoethanolamine (n-C18:1) + H2O -> sn-Glycero-3-phosphoethanolamine + H+ + octadecenoate (n-C18:1) | cytosol | 3.1.1.5 | F982_RS08050 or F982_RS06730 or F982_RS07780 or F982_RS06520 | -
Lysophospholipase L1 (2-acylglycerophosphoglycerol, n-C12:0) | 1-Acyl-sn-glycero-3-phosphoglycerol (n-C12:0) + H2O -> laurate + Glycerophosphoglycerol + H+ | cytosol | 3.1.1.5 | F982_RS08050 or F982_RS06730 or F982_RS06520 or F982_RS07780 | -
Glycerophosphodiester phosphodiesterase (Glycerophosphoglycerol) | Glycerophosphoglycerol + H2O -> Glycerol 3-phosphate + Glycerol + H+ | cytosol | 3.1.4.46 | F982_RS19875 or F982_RS17970 or F982_RS04815 | -
Lysophospholipase L1 (2-acylglycerophosphoglycerol, n-C14:0) | 1-Acyl-sn-glycero-3-phosphoglycerol (n-C14:0) + H2O -> Glycerophosphoglycerol + H+ + tetradecanoate (n-C14:0) | cytosol | 3.1.1.5 | F982_RS08050 or F982_RS06520 or F982_RS07780 or F982_RS06730 | -
Lysophospholipase L1 (2-acylglycerophosphoglycerol, n-C14:1) | 1-Acyl-sn-glycero-3-phosphoglycerol (n-C14:1) + H2O -> Glycerophosphoglycerol + H+ + tetradecenoate (n-C14:1) | cytosol | 3.1.1.5 | F982_RS08050 or F982_RS06520 or F982_RS07780 or F982_RS06730 | -
Lysophospholipase L1 (2-acylglycerophosphoglycerol, n-C16:0) | 1-Acyl-sn-glycero-3-phosphoglycerol (n-C16:0) + H2O -> Glycerophosphoglycerol + H+ + Hexadecanoate (n-C16:0) | cytosol | 3.1.1.5 | F982_RS08050 or F982_RS07780 or F982_RS06520 or F982_RS06730 | -
Lysophospholipase L1 (2-acylglycerophosphoglycerol, n-C16:1) | 1-Acyl-sn-glycero-3-phosphoglycerol (n-C16:1) + H2O -> Glycerophosphoglycerol + H+ + Hexadecenoate (n-C16:1) | cytosol | 3.1.1.5 | F982_RS08050 or F982_RS06520 or F982_RS07780 or F982_RS06730 | -
Lysophospholipase L1 (2-acylglycerophosphoglycerol, n-C18:0) | 1-Acyl-sn-glycero-3-phosphoglycerol (n-C18:0) + H2O -> Glycerophosphoglycerol + H+ + octadecanoate (n-C18:0) | cytosol | 3.1.1.5 | F982_RS07780 or F982_RS06520 or F982_RS06730 or F982_RS08050 | -
Lysophospholipase L1 (2-acylglycerophosphoglycerol, n-C18:1) | 1-Acyl-sn-glycero-3-phosphoglycerol (n-C18:1) + H2O -> Glycerophosphoglycerol + H+ + octadecenoate (n-C18:1) | cytosol | 3.1.1.5 | F982_RS06520 or F982_RS07780 or F982_RS06730 or F982_RS08050 | -
Lysophospholipase L2 (2-acylglycerophosphotidate, n-C12:0) | 2-dodecanoyl-sn-glycerol 3-phosphate + H2O -> laurate + Glycerol 3-phosphate + 2 H+ | cytosol | 3.1.1.5 | F982_RS08050 or F982_RS07780 or F982_RS06520 or F982_RS06730 | -
Lysophospholipase L2 (2-acylglycerophosphotidate, n-C14:0) | 2-tetradecanoyl-sn-glycerol 3-phosphate + H2O -> Glycerol 3-phosphate + 2 H+ + tetradecanoate (n-C14:0) | cytosol | 3.1.1.5 | F982_RS06730 or F982_RS07780 or F982_RS06520 or F982_RS08050 | -
Lysophospholipase L2 (2-acylglycerophosphotidate, n-C14:1) | 2-tetradec-7-enoyl-sn-glycerol 3-phosphate + H2O -> Glycerol 3-phosphate + 2 H+ + tetradecenoate (n-C14:1) | cytosol | 3.1.1.5 | F982_RS08050 or F982_RS06520 or F982_RS07780 or F982_RS06730 | -
Lysophospholipase L2 (2-acylglycerophosphotidate, n-C16:0) | 2-hexadecanoyl-sn-glycerol 3-phosphate + H2O -> Glycerol 3-phosphate + 2 H+ + Hexadecanoate (n-C16:0) | cytosol | 3.1.1.5 | F982_RS06730 or F982_RS07780 or F982_RS06520 or F982_RS08050 | -
Lysophospholipase L2 (2-acylglycerophosphotidate, n-C16:1) | 2-hexadec-9-enoyl-sn-glycerol 3-phosphate + H2O -> Glycerol 3-phosphate + 2 H+ + Hexadecenoate (n-C16:1) | cytosol | 3.1.1.5 | F982_RS06730 or F982_RS06520 or F982_RS07780 or F982_RS08050 | -
Lysophospholipase L2 (2-acylglycerophosphotidate, n-C18:0) | 2-octadecanoyl-sn-glycerol 3-phosphate + H2O -> Glycerol 3-phosphate + 2 H+ + octadecanoate (n-C18:0) | cytosol | 3.1.1.5 | F982_RS08050 or F982_RS06520 or F982_RS07780 or F982_RS06730 | -
Lysophospholipase L2 (2-acylglycerophosphotidate, n-C18:1) | 2-octadec-11-enoyl-sn-glycerol 3-phosphate + H2O -> Glycerol 3-phosphate + 2 H+ + octadecenoate (n-C18:1) | cytosol | 3.1.1.5 | F982_RS06730 or F982_RS07780 or F982_RS06520 or F982_RS08050 | -
Lysophospholipase L2 (2-acylglycerophosphoethanolamine, n-C12:0) | 2-Acyl-sn-glycero-3-phosphoethanolamine (n-C12:0) + H2O -> laurate + sn-Glycero-3-phosphoethanolamine + H+ | cytosol | 3.1.1.5 | F982_RS06730 or F982_RS07780 or F982_RS06520 or F982_RS08050 | -
Lysophospholipase L2 (2-acylglycerophosphoethanolamine, n-C14:0) | 2-Acyl-sn-glycero-3-phosphoethanolamine (n-C14:0) + H2O -> sn-Glycero-3-phosphoethanolamine + H+ + tetradecanoate (n-C14:0) | cytosol | 3.1.1.5 | F982_RS06730 or F982_RS07780 or F982_RS06520 or F982_RS08050 | -
Lysophospholipase L2 (2-acylglycerophosphoethanolamine, n-C14:1) | 2-Acyl-sn-glycero-3-phosphoethanolamine (n-C14:1) + H2O -> sn-Glycero-3-phosphoethanolamine + H+ + tetradecenoate (n-C14:1) | cytosol | 3.1.1.5 | F982_RS08050 or F982_RS06730 or F982_RS06520 or F982_RS07780 | -
Lysophospholipase L2 (2-acylglycerophosphoethanolamine, n-C16:0) | 2-Acyl-sn-glycero-3-phosphoethanolamine (n-C16:0) + H2O -> sn-Glycero-3-phosphoethanolamine + H+ + Hexadecanoate (n-C16:0) | cytosol | 3.1.1.5 | F982_RS06520 or F982_RS07780 or F982_RS06730 or F982_RS08050 | -
Lysophospholipase L2 (2-acylglycerophosphoethanolamine, n-C16:1) | 2-Acyl-sn-glycero-3-phosphoethanolamine (n-C16:1) + H2O -> sn-Glycero-3-phosphoethanolamine + H+ + Hexadecenoate (n-C16:1) | cytosol | 3.1.1.5 | F982_RS06520 or F982_RS07780 or F982_RS06730 or F982_RS08050 | -
Lysophospholipase L2 (2-acylglycerophosphoethanolamine, n-C18:0) | 2-Acyl-sn-glycero-3-phosphoethanolamine (n-C18:0) + H2O -> sn-Glycero-3-phosphoethanolamine + H+ + octadecanoate (n-C18:0) | cytosol | 3.1.1.5 | F982_RS06520 or F982_RS07780 or F982_RS06730 or F982_RS08050 | -
Lysophospholipase L2 (2-acylglycerophosphoethanolamine, n-C18:1) | 2-Acyl-sn-glycero-3-phosphoethanolamine (n-C18:1) + H2O -> sn-Glycero-3-phosphoethanolamine + H+ + octadecenoate (n-C18:1) | cytosol | 3.1.1.5 | F982_RS08050 or F982_RS06730 or F982_RS06520 or F982_RS07780 | -
Lysophospholipase L2 (2-acylglycerophosphoglycerol, n-C12:0) | 2-Acyl-sn-glycero-3-phosphoglycerol (n-C12:0) + H2O -> laurate + Glycerophosphoglycerol + H+ | cytosol | 3.1.1.5 | F982_RS06730 or F982_RS07780 or F982_RS06520 or F982_RS08050 | -
Lysophospholipase L2 (2-acylglycerophosphoglycerol, n-C14:0) | 2-Acyl-sn-glycero-3-phosphoglycerol (n-C14:0) + H2O -> Glycerophosphoglycerol + H+ + tetradecanoate (n-C14:0) | cytosol | 3.1.1.5 | F982_RS06730 or F982_RS06520 or F982_RS07780 or F982_RS08050 | -
Lysophospholipase L2 (2-acylglycerophosphoglycerol, n-C14:1) | 2-Acyl-sn-glycero-3-phosphoglycerol (n-C14:1) + H2O -> Glycerophosphoglycerol + H+ + tetradecenoate (n-C14:1) | cytosol | 3.1.1.5 | F982_RS08050 or F982_RS06520 or F982_RS07780 or F982_RS06730 | -
Lysophospholipase L2 (2-acylglycerophosphoglycerol, n-C16:0) | 2-Acyl-sn-glycero-3-phosphoglycerol (n-C16:0) + H2O -> Glycerophosphoglycerol + H+ + Hexadecanoate (n-C16:0) | cytosol | 3.1.1.5 | F982_RS07780 or F982_RS06520 or F982_RS06730 or F982_RS08050 | -
Lysophospholipase L2 (2-acylglycerophosphoglycerol, n-C16:1) | 2-Acyl-sn-glycero-3-phosphoglycerol (n-C16:1) + H2O -> Glycerophosphoglycerol + H+ + Hexadecenoate (n-C16:1) | cytosol | 3.1.1.5 | F982_RS06520 or F982_RS07780 or F982_RS06730 or F982_RS08050 | -
Lysophospholipase L2 (2-acylglycerophosphoglycerol, n-C18:0) | 2-Acyl-sn-glycero-3-phosphoglycerol (n-C18:0) + H2O -> Glycerophosphoglycerol + H+ + octadecanoate (n-C18:0) | cytosol | 3.1.1.5 | F982_RS06730 or F982_RS07780 or F982_RS06520 or F982_RS08050 | -
Lysophospholipase L2 (2-acylglycerophosphoglycerol, n-C18:1) | 2-Acyl-sn-glycero-3-phosphoglycerol (n-C18:1) + H2O -> Glycerophosphoglycerol + H+ + octadecenoate (n-C18:1) | cytosol | 3.1.1.5 | F982_RS06520 or F982_RS07780 or F982_RS06730 or F982_RS08050 | -

Subsystem: Glycerophospholipid metabolism